One subsystem of Lactobacillus casei LOCK919 (Tjmoutinho/Lactobacillus), a genome-scale metabolic model of Lacticaseibacillus casei LOCK919: 13 reactions and 14 genes.
The model file names no subsystems; reactions are grouped by the subsystem or pathway that their identifiers have in BiGG, VMH, KEGG or MetaCyc, so a group may be only a fragment of its pathway.

reaction | equation | compartment | EC | gene rule | PMID
CDP-3,6-dideoxy-D-glucose 2-epimerase | CDPparatose <=> CDPtyvelose | cytosol | 5.1.3.10 | 1318635_._3_._peg_._2116 | -
N-Acetyl-D-glucosamine 1-phosphate 1,6-phosphomutase | N-Acetyl-D-glucosamine 6-phosphate <=> N-Acetyl-D-glucosamine1-phosphate | cytosol | 5.4.2.3 | 1318635_._3_._peg_._290 | -
UTP:N-acetyl-alpha-D-glucosamine-1-phosphate uridylyltransferase | UTP + N-Acetyl-D-glucosamine1-phosphate <=> PPi + UDP-N-acetylglucosamine | cytosol | 2.7.7.23 | (1318635_._3_._peg_._2735 and 1318635_._3_._peg_._2735) or 1318635_._3_._peg_._2144 | -
UDP-N-acetyl-D-glucosamine 2-epimerase | H2O + UDP-N-acetylglucosamine => UDP + N-Acetyl-D-mannosamine | cytosol | 3.2.1.183, 5.1.3.14 | 1318635_._3_._peg_._2116 | -
UDP-N-acetyl-D-glucosamine 4-epimerase | UDP-N-acetylglucosamine <=> UDP-N-acetyl-D-galactosamine | cytosol | 5.1.3.2, 5.1.3.7 | 1318635_._3_._peg_._2122 or 1318635_._3_._peg_._763 | -
UDP-N-acetyl-D-glucosamine 2-epimerase | UDP-N-acetylglucosamine <=> UDP-N-acetyl-D-mannosamine | cytosol | 5.1.3.14 | 1318635_._3_._peg_._2116 | -
Phosphoenolpyruvate:UDP-N-acetyl-D-glucosamine 1-carboxyvinyl-transferase | UDP-N-acetylglucosamine + Phosphoenolpyruvate <=> Phosphate + UDP-N-acetylglucosamine enolpyruvate | cytosol | 2.5.1.7 | 1318635_._3_._peg_._2718 | -
UDP-N-acetylmuramate:NADP+ oxidoreductase | NADP + UDP-MurNAc <=> NADPH + H+ + UDP-N-acetylglucosamine enolpyruvate | cytosol | 1.1.1.158, 1.3.1.98 | 1318635_._3_._peg_._1116 | -
N-Acetyl-D-glucosamine-6-phosphate amidohydrolase | H2O + N-Acetyl-D-glucosamine 6-phosphate <=> Acetate + D-Glucosamine phosphate | cytosol | 3.5.1.25 | 1318635_._3_._peg_._1931 or 1318635_._3_._peg_._306 | -
D-glucosamine-6-phosphate aminohydrolase (ketol isomerizing) | H2O + D-Glucosamine phosphate => NH3 + D-fructose-6-phosphate | cytosol | 3.5.99.6 | 1318635_._3_._peg_._3072 | -
D-Glucosamine 1-phosphate 1,6-phosphomutase | D-Glucosamine1-phosphate <=> D-Glucosamine phosphate | cytosol | 5.4.2.10 | 1318635_._3_._peg_._1057 or 1318635_._3_._peg_._1134 | -
Acetyl-CoA:D-glucosamine-1-phosphate N-acetyltransferase | Acetyl-CoA + D-Glucosamine1-phosphate => CoA + H+ + N-Acetyl-D-glucosamine1-phosphate | cytosol | 2.3.1.157 | 1318635_._3_._peg_._2735 and 1318635_._3_._peg_._2735 | -
ATP:D-galacturonate 1-phosphotransferase | ATP + D-Galacturonate <=> ADP + H+ + D-Galacturonate 1-phosphate | cytosol | 2.7.1.44 | 1318635_._3_._peg_._1794 | -

Subsystem: Amino sugar and nucleotide sugar metabolism